Dioxin degradation - Klebsiella variicola 342
KEGG pathway kpe00621
Organism: Klebsiella variicola 342 (Prokaryotes > Bacteria > Enterobacteria > Klebsiella)
The steps and any description are KEGG's general ones. This genome's genes are matched to them by orthology.
Class: Metabolism > Xenobiotics biodegradation and metabolism

[Reactions]
* 2-Hydroxy-2,4-pentadienoate => 4-Hydroxy-2-oxopentanoate. 2-Hydroxy-2,4-pentadienoate + H2O <=> 4-Hydroxy-2-oxopentanoate (R02601, EC 4.2.1.80). Catalysed by 2-keto-4-pentenoate hydratase: mhpD (KPK_2204).
* 4-Hydroxy-2-oxopentanoate => Pyruvate + Acetaldehyde. Acetaldehyde + Pyruvate <=> 4-Hydroxy-2-oxopentanoate (R00750, EC 4.1.3.39). Catalysed by 4-hydroxy 2-oxovalerate aldolase: mhpE (KPK_2206).
* Acetaldehyde => Acetyl-CoA. Acetaldehyde + CoA + NAD+ <=> Acetyl-CoA + NADH + H+ (R00228, EC 1.2.1.10). Catalysed by acetaldehyde dehydrogenase: mhpF (KPK_2205).
* 2-Hydroxymuconate <=> gamma-Oxalocrotonate (R03966, EC 5.3.2.6). Catalysed by 4-oxalocrotonate tautomerase: KPK_2463, KPK_2285.
